Thiamine metabolism - Streptomyces sp. MOE7
KEGG pathway stro00730
Organism: Streptomyces sp. MOE7 (Prokaryotes > Bacteria > Actinomycetota > Streptomyces)
The steps and any description are KEGG's general ones. This genome's genes are matched to them by orthology.
Class: Metabolism > Metabolism of cofactors and vitamins

## Thiamine biosynthesis, prokaryotes, AIR (+ DXP/tyrosine) => TMP/TPP (module M00127, partly present)
1) Sulfur-carrier protein => Adenylyl-[sulfur-carrier protein]. Reaction R07459. No gene is listed for this step.
2) Adenylyl-[sulfur-carrier protein] => Thiocarboxy-[sulfur-carrier protein]. Reaction R07461. No gene is listed for this step.
3) New starting compound: L-Tyrosine => Iminoglycine. Reaction R10246. No gene is listed for this step.
4) 1-Deoxy-D-xylulose 5-phosphate + Iminoglycine + Thiocarboxy-[sulfur-carrier protein] => 2-[(2R,5Z)-2-Carboxy-4-methylthiazol-5(2H)-ylidene]ethyl phosphate. 1-Deoxy-D-xylulose 5-phosphate + Iminoglycine + Thiocarboxy-[sulfur-carrier protein] <=> 2-[(2R,5Z)-2-Carboxy-4-methylthiazol-5(2H)-ylidene]ethyl phosphate + Sulfur-carrier protein + 2 H2O (R10247, EC 2.8.1.10). Catalysed by thiazole synthase: STRMOE7_11355.
5) 2-[(2R,5Z)-2-Carboxy-4-methylthiazol-5(2H)-ylidene]ethyl phosphate => 2-(2-Carboxy-4-methylthiazol-5-yl)ethyl phosphate. Reaction R09977. No gene is listed for this step.
6) New starting compound: Aminoimidazole ribotide => 4-Amino-2-methyl-5-(phosphooxymethyl)pyrimidine. Aminoimidazole ribotide + S-Adenosyl-L-methionine <=> 4-Amino-2-methyl-5-(phosphooxymethyl)pyrimidine + 5'-Deoxyadenosine + L-Methionine + Formate + CO (R03472, EC 4.1.99.17). Catalysed by phosphomethylpyrimidine synthase: STRMOE7_20160.
7) 4-Amino-2-methyl-5-(phosphooxymethyl)pyrimidine => 4-Amino-5-hydroxymethyl-2-methylpyrimidine diphosphate. ATP + 4-Amino-2-methyl-5-(phosphooxymethyl)pyrimidine <=> ADP + 4-Amino-5-hydroxymethyl-2-methylpyrimidine diphosphate (R04509, EC 2.7.4.7). Catalysed by hydroxymethylpyrimidine/phosphomethylpyrimidine kinase: STRMOE7_27340.
8) 4-Amino-5-hydroxymethyl-2-methylpyrimidine diphosphate + 2-(2-Carboxy-4-methylthiazol-5-yl)ethyl phosphate => Thiamin monophosphate. 4-Amino-5-hydroxymethyl-2-methylpyrimidine diphosphate + 2-(2-Carboxy-4-methylthiazol-5-yl)ethyl phosphate <=> Thiamin monophosphate + Diphosphate + CO2 (R10712, EC 2.5.1.3). Catalysed by thiamine-phosphate pyrophosphorylase: STRMOE7_11330.
9) Thiamin monophosphate => Thiamin diphosphate. ATP + Thiamin monophosphate <=> ADP + Thiamin diphosphate (R00617, EC 2.7.4.16). Catalysed by thiamine-monophosphate kinase: STRMOE7_27335, STRMOE7_21195.

## Thiamine salvage pathway, HMP/HET => TMP (module M00899, partly present)
1) 5-(2-Hydroxyethyl)-4-methylthiazole => 4-Methyl-5-(2-phosphooxyethyl)thiazole. Reaction R04448. No gene is listed for this step.
2) New starting compound: 4-Amino-5-hydroxymethyl-2-methylpyrimidine => 4-Amino-2-methyl-5-(phosphooxymethyl)pyrimidine. ATP + 4-Amino-5-hydroxymethyl-2-methylpyrimidine <=> ADP + 4-Amino-2-methyl-5-(phosphooxymethyl)pyrimidine (R03471, EC 2.7.1.49). Catalysed by hydroxymethylpyrimidine/phosphomethylpyrimidine kinase: STRMOE7_27340.
3) 4-Amino-2-methyl-5-(phosphooxymethyl)pyrimidine => 4-Amino-5-hydroxymethyl-2-methylpyrimidine diphosphate. Reaction R04509 (STRMOE7_27340), as in step 7 of module M00127.
4) 4-Amino-5-hydroxymethyl-2-methylpyrimidine diphosphate + 4-Methyl-5-(2-phosphooxyethyl)thiazole => Thiamin monophosphate. 4-Amino-5-hydroxymethyl-2-methylpyrimidine diphosphate + 4-Methyl-5-(2-phosphooxyethyl)thiazole <=> Diphosphate + Thiamin monophosphate (R03223, EC 2.5.1.3). Catalysed by thiamine-phosphate pyrophosphorylase: STRMOE7_11330.

## Further reactions
Thiamin monophosphate => Thiamine. Thiamin monophosphate + H2O <=> Thiamine + Orthophosphate (R02135, EC 3.1.3.100). Catalysed by ribosome biogenesis GTPase / thiamine phosphate phosphatase: STRMOE7_25635, STRMOE7_30180.
Thiamin diphosphate => Thiamin monophosphate. Thiamin diphosphate + H2O <=> Thiamin monophosphate + Orthophosphate (R00615, EC 3.6.1.-). Catalysed by ribosome biogenesis GTPase / thiamine phosphate phosphatase: STRMOE7_25635, STRMOE7_30180.
Thiamin diphosphate => Thiamin triphosphate. Thiamin diphosphate + ADP <=> Thiamin triphosphate + AMP (R11319, EC 2.7.4.3). Catalysed by adenylate kinase: STRMOE7_17535.
D-Glyceraldehyde 3-phosphate + Pyruvate => 1-Deoxy-D-xylulose 5-phosphate. Pyruvate + D-Glyceraldehyde 3-phosphate <=> 1-Deoxy-D-xylulose 5-phosphate + CO2 (R05636, EC 2.2.1.7). Catalysed by 1-deoxy-D-xylulose-5-phosphate synthase: STRMOE7_29460, STRMOE7_31895.
[Enzyme]-cysteine + L-Cysteine => [Enzyme]-S-sulfanylcysteine. [Enzyme]-cysteine + L-Cysteine <=> [Enzyme]-S-sulfanylcysteine + L-Alanine (R07460, EC 2.8.1.7). Catalysed by cysteine desulfurase: STRMOE7_26915, STRMOE7_11565.
